TRANSPORT, EXTRACELLULAR in an organism or community that the file does not name (part 4 of 7)
Subsystem of reduced_model_ZeLa_P2_Bio145 (LewisLabUCSD/iCHO3K), a genome-scale metabolic model of an organism or community that the file does not name. It holds 1146 reactions and 298 genes.

- sodium [extracellular space] + l-isoleucine [extracellular space] <-> l-isoleucine [cytosol] + sodium [cytosol]. L-isoleucine transport in via sodium symport, encoded by Slc6a15 or (Slc6a19 and Cltrn) or (Slc6a19 and Ace2).
- l-isoleucine [extracellular space] <-> l-isoleucine [cytosol]. L-isoleucine transport via diffusion (extracellular to cytosol), encoded by Slc43a1 or Slc43a2.
- l-isoleucine [cytosol] + l-serine [extracellular space] <-> l-serine [cytosol] + l-isoleucine [extracellular space]. Amino Acid-Polyamine-Organocation (APC) TCDB:2.A.3.8.1, encoded by Slc7a5.
- l-isoleucine [cytosol] + l-methionine [extracellular space] <-> l-methionine [cytosol] + l-isoleucine [extracellular space]. Amino Acid-Polyamine-Organocation (APC) TCDB:2.A.3.8.1, encoded by Slc7a5.
- l-isoleucine [cytosol] + l-tryptophan [extracellular space] <-> l-tryptophan [cytosol] + l-isoleucine [extracellular space]. Amino Acid-Polyamine-Organocation (APC) TCDB:2.A.3.8.1, encoded by Slc7a5.
- l-isoleucine [cytosol] + l-tyrosine [extracellular space] <-> l-tyrosine [cytosol] + l-isoleucine [extracellular space]. Amino Acid-Polyamine-Organocation (APC) TCDB:2.A.3.8.1, encoded by Slc7a5.
- l-isoleucine [cytosol] + l-proline [extracellular space] <-> l-proline [cytosol] + l-isoleucine [extracellular space]. Amino Acid-Polyamine-Organocation (APC) TCDB:2.A.3.8.1, encoded by Slc7a5 and Slc3a2.
- l-isoleucine [cytosol] + l-valine [extracellular space] <-> l-valine [cytosol] + l-isoleucine [extracellular space]. Amino Acid-Polyamine-Organocation (APC) TCDB:2.A.3.8.1, encoded by Slc7a5 and Slc3a2.
- l-isoleucine [cytosol] + l-threonine [extracellular space] <-> l-threonine [cytosol] + l-isoleucine [extracellular space]. Amino Acid-Polyamine-Organocation (APC) TCDB:2.A.3.8.1, encoded by Slc7a5 and Slc3a2.
- l-isoleucine [cytosol] + l-homoserine [extracellular space] <-> l-homoserine [cytosol] + l-isoleucine [extracellular space]. Amino Acid-Polyamine-Organocation (APC) TCDB:2.A.3.8.1, encoded by Slc7a5 and Slc3a2.
- l-homoserine [cytosol] + l-serine [extracellular space] <-> l-serine [cytosol] + l-homoserine [extracellular space]. Amino Acid-Polyamine-Organocation (APC) TCDB:2.A.3.8.1, encoded by Slc7a5.
- sodium [extracellular space] + l-homoserine [extracellular space] -> l-homoserine [cytosol] + sodium [cytosol]. L-homoserine via sodium symport, encoded by Slc7a1 or Slc7a3 or Slc7a2.
- l-homoserine [cytosol] + l-methionine [extracellular space] <-> l-methionine [cytosol] + l-homoserine [extracellular space]. Amino Acid-Polyamine-Organocation (APC) TCDB:2.A.3.8.1, encoded by Slc7a5.
- l-homoserine [cytosol] + l-tryptophan [extracellular space] <-> l-tryptophan [cytosol] + l-homoserine [extracellular space]. Amino Acid-Polyamine-Organocation (APC) TCDB:2.A.3.8.1, encoded by Slc7a5.
- l-homoserine [cytosol] + l-phenylalanine [extracellular space] <-> l-phenylalanine [cytosol] + l-homoserine [extracellular space]. Amino Acid-Polyamine-Organocation (APC) TCDB:2.A.3.8.1, encoded by Slc7a5.
- l-homoserine [cytosol] + l-tyrosine [extracellular space] <-> l-tyrosine [cytosol] + l-homoserine [extracellular space]. Amino Acid-Polyamine-Organocation (APC) TCDB:2.A.3.8.1, encoded by Slc7a5.
- l-homoserine [cytosol] + l-leucine [extracellular space] <-> l-leucine [cytosol] + l-homoserine [extracellular space]. Amino Acid-Polyamine-Organocation (APC) TCDB:2.A.3.8.1, encoded by Slc7a5 and Slc3a2.
- l-homoserine [cytosol] + l-proline [extracellular space] <-> l-proline [cytosol] + l-homoserine [extracellular space]. Amino Acid-Polyamine-Organocation (APC) TCDB:2.A.3.8.1, encoded by Slc7a5 and Slc3a2.
- l-homoserine [cytosol] + l-valine [extracellular space] <-> l-valine [cytosol] + l-homoserine [extracellular space]. Amino Acid-Polyamine-Organocation (APC) TCDB:2.A.3.8.1, encoded by Slc7a5 and Slc3a2.
- l-homoserine [cytosol] + l-threonine [extracellular space] <-> l-threonine [cytosol] + l-homoserine [extracellular space]. Amino Acid-Polyamine-Organocation (APC) TCDB:2.A.3.8.1, encoded by Slc7a5 and Slc3a2.
- l-serine [cytosol] + sodium [extracellular space] + l-homoserine [extracellular space] -> l-homoserine [cytosol] + sodium [cytosol] + l-serine [extracellular space]. Y+LAT2 Utilized transport, encoded by Slc7a6 and Slc3a2.
- l-homoserine [cytosol] + sodium [extracellular space] + l-serine [extracellular space] -> l-serine [cytosol] + sodium [cytosol] + l-homoserine [extracellular space]. Y+LAT2 Utilized transport, encoded by Slc7a6 and Slc3a2.
- l-methionine [cytosol] + sodium [extracellular space] + l-homoserine [extracellular space] -> l-homoserine [cytosol] + sodium [cytosol] + l-methionine [extracellular space]. Y+LAT2 Utilized transport, encoded by Slc7a6 and Slc3a2.
- l-homoserine [cytosol] + sodium [extracellular space] + l-methionine [extracellular space] -> l-methionine [cytosol] + sodium [cytosol] + l-homoserine [extracellular space]. Y+LAT2 Utilized transport, encoded by Slc7a6 and Slc3a2.
- l-tryptophan [cytosol] + sodium [extracellular space] + l-homoserine [extracellular space] -> l-homoserine [cytosol] + sodium [cytosol] + l-tryptophan [extracellular space]. Y+LAT2 Utilized transport, encoded by Slc7a6 and Slc3a2.
- l-homoserine [cytosol] + sodium [extracellular space] + l-tryptophan [extracellular space] -> l-tryptophan [cytosol] + sodium [cytosol] + l-homoserine [extracellular space]. Y+LAT2 Utilized transport, encoded by Slc7a6 and Slc3a2.
- l-phenylalanine [cytosol] + sodium [extracellular space] + l-homoserine [extracellular space] -> l-homoserine [cytosol] + sodium [cytosol] + l-phenylalanine [extracellular space]. Y+LAT2 Utilized transport, encoded by Slc7a6 and Slc3a2.
- l-homoserine [cytosol] + sodium [extracellular space] + l-phenylalanine [extracellular space] -> l-phenylalanine [cytosol] + sodium [cytosol] + l-homoserine [extracellular space]. Y+LAT2 Utilized transport, encoded by Slc7a6 and Slc3a2.
- l-tyrosine [cytosol] + sodium [extracellular space] + l-homoserine [extracellular space] -> l-homoserine [cytosol] + sodium [cytosol] + l-tyrosine [extracellular space]. Y+LAT2 Utilized transport, encoded by Slc7a6 and Slc3a2.
- l-homoserine [cytosol] + sodium [extracellular space] + l-tyrosine [extracellular space] -> l-tyrosine [cytosol] + sodium [cytosol] + l-homoserine [extracellular space]. Y+LAT2 Utilized transport, encoded by Slc7a6 and Slc3a2.
- l-leucine [cytosol] + sodium [extracellular space] + l-homoserine [extracellular space] -> l-homoserine [cytosol] + l-leucine [extracellular space] + sodium [cytosol]. Y+LAT2 Utilized transport, encoded by Slc7a6 and Slc3a2.
- l-homoserine [cytosol] + l-leucine [extracellular space] + sodium [extracellular space] -> l-leucine [cytosol] + sodium [cytosol] + l-homoserine [extracellular space]. Y+LAT2 Utilized transport, encoded by Slc7a6 and Slc3a2.
- l-proline [cytosol] + sodium [extracellular space] + l-homoserine [extracellular space] -> l-homoserine [cytosol] + sodium [cytosol] + l-proline [extracellular space]. Y+LAT2 Utilized transport, encoded by Slc7a6 and Slc3a2.
- l-homoserine [cytosol] + sodium [extracellular space] + l-proline [extracellular space] -> l-proline [cytosol] + sodium [cytosol] + l-homoserine [extracellular space]. Y+LAT2 Utilized transport, encoded by Slc7a6 and Slc3a2.
- l-valine [cytosol] + sodium [extracellular space] + l-homoserine [extracellular space] -> l-homoserine [cytosol] + sodium [cytosol] + l-valine [extracellular space]. Y+LAT2 Utilized transport, encoded by Slc7a6 and Slc3a2.
- l-homoserine [cytosol] + sodium [extracellular space] + l-valine [extracellular space] -> l-valine [cytosol] + sodium [cytosol] + l-homoserine [extracellular space]. Y+LAT2 Utilized transport, encoded by Slc7a6 and Slc3a2.
- l-threonine [cytosol] + sodium [extracellular space] + l-homoserine [extracellular space] -> l-homoserine [cytosol] + sodium [cytosol] + l-threonine [extracellular space]. Y+LAT2 Utilized transport, encoded by Slc7a6 and Slc3a2.
- l-homoserine [cytosol] + sodium [extracellular space] + l-threonine [extracellular space] -> l-threonine [cytosol] + sodium [cytosol] + l-homoserine [extracellular space]. Y+LAT2 Utilized transport, encoded by Slc7a6 and Slc3a2.
- l-isoleucine [cytosol] + sodium [extracellular space] + l-homoserine [extracellular space] -> l-homoserine [cytosol] + sodium [cytosol] + l-isoleucine [extracellular space]. Y+LAT2 Utilized transport, encoded by Slc7a6 and Slc3a2.
- l-homoserine [cytosol] + sodium [extracellular space] + l-isoleucine [extracellular space] -> l-isoleucine [cytosol] + sodium [cytosol] + l-homoserine [extracellular space]. Y+LAT2 Utilized transport, encoded by Slc7a6 and Slc3a2.
- l-lysinium(1+) [cytosol] + sodium [extracellular space] + l-homoserine [extracellular space] -> l-homoserine [cytosol] + sodium [cytosol] + l-lysinium(1+) [extracellular space]. Y+LAT2 Utilized transport, encoded by Slc7a6 and Slc3a2.
- l-homoserine [cytosol] + l-lysinium(1+) [extracellular space] -> l-lysinium(1+) [cytosol] + l-homoserine [extracellular space]. Amino Acid-Polyamine-Organocation (APC) TCDB:2.A.3.8.15, encoded by (Slc7a6 or Slc7a9) and Slc3a2.
- ornithine [cytosol] + sodium [extracellular space] + l-homoserine [extracellular space] -> ornithine [extracellular space] + l-homoserine [cytosol] + sodium [cytosol]. Y+LAT2 Utilized transport, encoded by Slc7a6 and Slc3a2.
- l-homoserine [cytosol] + l-argininium(1+) [extracellular space] -> l-argininium(1+) [cytosol] + l-homoserine [extracellular space]. Amino Acid-Polyamine-Organocation (APC) TCDB:2.A.3.8.15, encoded by (Slc7a6 or Slc7a9) and Slc3a2.
- l-histidine [cytosol] + sodium [extracellular space] + l-homoserine [extracellular space] -> l-homoserine [cytosol] + sodium [cytosol] + l-histidine [extracellular space]. Y+LAT2 Utilized transport, encoded by Slc7a6 and Slc3a2.
- l-methionine [cytosol] + l-histidine [extracellular space] -> l-histidine [cytosol] + l-methionine [extracellular space]. Amino Acid-Polyamine-Organocation (APC) TCDB:2.A.3.8.15, encoded by (Slc7a6 or Slc7a9) and Slc3a2.
- l-histidine [cytosol] + sodium [extracellular space] + l-serine [extracellular space] -> l-serine [cytosol] + sodium [cytosol] + l-histidine [extracellular space]. Y+LAT2 Utilized transport, encoded by Slc7a6 and Slc3a2.
- l-tryptophan [cytosol] + l-histidine [extracellular space] -> l-histidine [cytosol] + l-tryptophan [extracellular space]. Amino Acid-Polyamine-Organocation (APC) TCDB:2.A.3.8.15, encoded by (Slc7a6 or Slc7a9) and Slc3a2.
- l-histidine [cytosol] + sodium [extracellular space] + l-methionine [extracellular space] -> l-methionine [cytosol] + sodium [cytosol] + l-histidine [extracellular space]. Y+LAT2 Utilized transport, encoded by Slc7a6 and Slc3a2.
- l-tyrosine [cytosol] + l-histidine [extracellular space] -> l-histidine [cytosol] + l-tyrosine [extracellular space]. Amino Acid-Polyamine-Organocation (APC) TCDB:2.A.3.8.15, encoded by (Slc7a6 or Slc7a9) and Slc3a2.
- l-histidine [cytosol] + sodium [extracellular space] + l-tryptophan [extracellular space] -> l-tryptophan [cytosol] + sodium [cytosol] + l-histidine [extracellular space]. Y+LAT2 Utilized transport, encoded by Slc7a6 and Slc3a2.
- l-leucine [cytosol] + l-histidine [extracellular space] -> l-histidine [cytosol] + l-leucine [extracellular space]. Amino Acid-Polyamine-Organocation (APC) TCDB:2.A.3.8.15, encoded by (Slc7a6 or Slc7a9) and Slc3a2.
- l-histidine [cytosol] + sodium [extracellular space] + l-phenylalanine [extracellular space] -> l-phenylalanine [cytosol] + sodium [cytosol] + l-histidine [extracellular space]. Y+LAT2 Utilized transport, encoded by Slc7a6 and Slc3a2.
- l-proline [cytosol] + l-histidine [extracellular space] -> l-histidine [cytosol] + l-proline [extracellular space]. Amino Acid-Polyamine-Organocation (APC) TCDB:2.A.3.8.15, encoded by (Slc7a6 or Slc7a9) and Slc3a2.
- l-histidine [cytosol] + sodium [extracellular space] + l-tyrosine [extracellular space] -> l-tyrosine [cytosol] + sodium [cytosol] + l-histidine [extracellular space]. Y+LAT2 Utilized transport, encoded by Slc7a6 and Slc3a2.
- l-asparagine [cytosol] + l-histidine [extracellular space] -> l-histidine [cytosol] + l-asparagine [extracellular space]. Amino Acid-Polyamine-Organocation (APC) TCDB:2.A.3.8.15, encoded by (Slc7a6 or Slc7a9) and Slc3a2.
- ornithine [cytosol] + sodium [extracellular space] + l-asparagine [extracellular space] -> l-asparagine [cytosol] + ornithine [extracellular space] + sodium [cytosol]. Y+LAT2 Utilized transport, encoded by Slc7a6 and Slc3a2.
- l-asparagine [cytosol] + ornithine [extracellular space] -> ornithine [cytosol] + l-asparagine [extracellular space]. Amino Acid-Polyamine-Organocation (APC) TCDB:2.A.3.8.15, encoded by (Slc7a6 or Slc7a9) and Slc3a2.
- l-histidine [cytosol] + sodium [extracellular space] + l-asparagine [extracellular space] -> l-asparagine [cytosol] + sodium [cytosol] + l-histidine [extracellular space]. Y+LAT2 Utilized transport, encoded by Slc7a6 and Slc3a2.
- l-valine [cytosol] + l-histidine [extracellular space] -> l-histidine [cytosol] + l-valine [extracellular space]. Amino Acid-Polyamine-Organocation (APC) TCDB:2.A.3.8.15, encoded by (Slc7a6 or Slc7a9) and Slc3a2.
- l-histidine [cytosol] + l-leucine [extracellular space] + sodium [extracellular space] -> l-leucine [cytosol] + sodium [cytosol] + l-histidine [extracellular space]. Y+LAT2 Utilized transport, encoded by Slc7a6 and Slc3a2.
- l-threonine [cytosol] + l-histidine [extracellular space] -> l-histidine [cytosol] + l-threonine [extracellular space]. Amino Acid-Polyamine-Organocation (APC) TCDB:2.A.3.8.15, encoded by (Slc7a6 or Slc7a9) and Slc3a2.
- l-histidine [cytosol] + sodium [extracellular space] + l-proline [extracellular space] -> l-proline [cytosol] + sodium [cytosol] + l-histidine [extracellular space]. Y+LAT2 Utilized transport, encoded by Slc7a6 and Slc3a2.
- l-homoserine [cytosol] + l-histidine [extracellular space] -> l-histidine [cytosol] + l-homoserine [extracellular space]. Amino Acid-Polyamine-Organocation (APC) TCDB:2.A.3.8.15, encoded by (Slc7a6 or Slc7a9) and Slc3a2.
- l-histidine [cytosol] + sodium [extracellular space] + l-valine [extracellular space] -> l-valine [cytosol] + sodium [cytosol] + l-histidine [extracellular space]. Y+LAT2 Utilized transport, encoded by Slc7a6 and Slc3a2.
- l-isoleucine [cytosol] + l-histidine [extracellular space] -> l-histidine [cytosol] + l-isoleucine [extracellular space]. Amino Acid-Polyamine-Organocation (APC) TCDB:2.A.3.8.15, encoded by (Slc7a6 or Slc7a9) and Slc3a2.
- l-histidine [cytosol] + sodium [extracellular space] + l-threonine [extracellular space] -> l-threonine [cytosol] + sodium [cytosol] + l-histidine [extracellular space]. Y+LAT2 Utilized transport, encoded by Slc7a6 and Slc3a2.
- l-threonine [cytosol] + sodium [extracellular space] + l-serine [extracellular space] -> l-serine [cytosol] + sodium [cytosol] + l-threonine [extracellular space]. L-serine/L-threonine Na-dependent exchange (Ser-L in), encoded by Slc1a5.
- H+ [cytosol] + sodium [extracellular space] + l-serine [extracellular space] <-> H+ [extracellular space] + l-serine [cytosol] + sodium [cytosol]. Serine transport (Na, H coupled), encoded by Slc38a5.
- l-serine [cytosol] + sodium [extracellular space] + l-threonine [extracellular space] -> l-threonine [cytosol] + sodium [cytosol] + l-serine [extracellular space]. L-serine/L-threonine Na-dependent exchange (Thr-L in), encoded by Slc1a5.
- sodium [extracellular space] + l-serine [extracellular space] -> l-serine [cytosol] + sodium [cytosol]. L-serine via sodium symport, encoded by Slc38a1 or Slc38a2 or Slc38a4.
- l-methionine [cytosol] + l-serine [extracellular space] <-> l-serine [cytosol] + l-methionine [extracellular space]. Amino Acid-Polyamine-Organocation (APC) TCDB:2.A.3.8.1, encoded by Slc7a5.
- l-leucine [cytosol] + l-methionine [extracellular space] -> l-methionine [cytosol] + l-leucine [extracellular space]. Methionine/Leucine exchange (Met in), encoded by Slc3a2 and Slc7a8.
- l-leucine [extracellular space] + sodium [extracellular space] -> l-leucine [cytosol] + sodium [cytosol]. L-leucine transport in via sodium symport, encoded by Slc38a2.
- l-leucine [extracellular space] + sodium [extracellular space] <-> l-leucine [cytosol] + sodium [cytosol]. L-leucine transport in via sodium symport - reversible, encoded by Slc6a15 or Slc6a17 or (Slc6a19 and Cltrn) or (Slc6a19 and Ace2).
- l-leucine [extracellular space] <-> l-leucine [cytosol]. L-leucine transport via diffusion (extracellular to cytosol), encoded by Slc43a1 or Slc43a2.
- l-leucine [cytosol] + l-valine [extracellular space] <-> l-valine [cytosol] + l-leucine [extracellular space]. transport of L-Valine by LAT1 in association with 4F2hc, across the apical surface of the memebranes and Amino Acid-Polyamine-Organocation (APC) TCDB:2.A.3.8.1, encoded by Slc7a5 and Slc3a2.
- l-leucine [cytosol] + l-serine [extracellular space] <-> l-serine [cytosol] + l-leucine [extracellular space]. Amino Acid-Polyamine-Organocation (APC) TCDB:2.A.3.8.1, encoded by Slc7a5.
- l-leucine [cytosol] + l-tryptophan [extracellular space] <-> l-tryptophan [cytosol] + l-leucine [extracellular space]. Amino Acid-Polyamine-Organocation (APC) TCDB:2.A.3.8.1, encoded by Slc7a5.
- l-leucine [cytosol] + l-tyrosine [extracellular space] <-> l-tyrosine [cytosol] + l-leucine [extracellular space]. Amino Acid-Polyamine-Organocation (APC) TCDB:2.A.3.8.1, encoded by Slc7a5.
- l-proline [cytosol] + l-leucine [extracellular space] <-> l-leucine [cytosol] + l-proline [extracellular space]. Amino Acid-Polyamine-Organocation (APC) TCDB:2.A.3.8.1, encoded by Slc7a5 and Slc3a2.
- l-threonine [cytosol] + l-leucine [extracellular space] <-> l-leucine [cytosol] + l-threonine [extracellular space]. Amino Acid-Polyamine-Organocation (APC) TCDB:2.A.3.8.1, encoded by Slc7a5 and Slc3a2.
- l-leucine [cytosol] + sodium [extracellular space] + l-serine [extracellular space] -> l-serine [cytosol] + l-leucine [extracellular space] + sodium [cytosol]. Y+LAT2 Utilized transport, encoded by Slc7a6 and Slc3a2.
- l-serine [cytosol] + l-leucine [extracellular space] + sodium [extracellular space] -> l-leucine [cytosol] + sodium [cytosol] + l-serine [extracellular space]. Y+LAT2 Utilized transport, encoded by Slc7a6 and Slc3a2.
- l-leucine [cytosol] + sodium [extracellular space] + l-methionine [extracellular space] -> l-methionine [cytosol] + l-leucine [extracellular space] + sodium [cytosol]. Y+LAT2 Utilized transport, encoded by Slc7a6 and Slc3a2.
- l-methionine [cytosol] + l-leucine [extracellular space] + sodium [extracellular space] -> l-leucine [cytosol] + sodium [cytosol] + l-methionine [extracellular space]. Y+LAT2 Utilized transport, encoded by Slc7a6 and Slc3a2.
- l-leucine [cytosol] + sodium [extracellular space] + l-tryptophan [extracellular space] -> l-tryptophan [cytosol] + l-leucine [extracellular space] + sodium [cytosol]. Y+LAT2 Utilized transport, encoded by Slc7a6 and Slc3a2.
- l-tryptophan [cytosol] + l-leucine [extracellular space] + sodium [extracellular space] -> l-leucine [cytosol] + sodium [cytosol] + l-tryptophan [extracellular space]. Y+LAT2 Utilized transport, encoded by Slc7a6 and Slc3a2.
- l-leucine [cytosol] + sodium [extracellular space] + l-phenylalanine [extracellular space] -> l-phenylalanine [cytosol] + l-leucine [extracellular space] + sodium [cytosol]. Y+LAT2 Utilized transport, encoded by Slc7a6 and Slc3a2.
- l-phenylalanine [cytosol] + l-leucine [extracellular space] + sodium [extracellular space] -> l-leucine [cytosol] + sodium [cytosol] + l-phenylalanine [extracellular space]. Y+LAT2 Utilized transport, encoded by Slc7a6 and Slc3a2.
- l-leucine [cytosol] + sodium [extracellular space] + l-tyrosine [extracellular space] -> l-tyrosine [cytosol] + l-leucine [extracellular space] + sodium [cytosol]. Y+LAT2 Utilized transport, encoded by Slc7a6 and Slc3a2.
- l-tyrosine [cytosol] + l-leucine [extracellular space] + sodium [extracellular space] -> l-leucine [cytosol] + sodium [cytosol] + l-tyrosine [extracellular space]. Y+LAT2 Utilized transport, encoded by Slc7a6 and Slc3a2.
- l-leucine [cytosol] + sodium [extracellular space] + l-proline [extracellular space] -> l-proline [cytosol] + l-leucine [extracellular space] + sodium [cytosol]. Y+LAT2 Utilized transport, encoded by Slc7a6 and Slc3a2.
- l-proline [cytosol] + l-leucine [extracellular space] + sodium [extracellular space] -> l-leucine [cytosol] + sodium [cytosol] + l-proline [extracellular space]. Y+LAT2 Utilized transport, encoded by Slc7a6 and Slc3a2.
- l-leucine [cytosol] + sodium [extracellular space] + l-valine [extracellular space] -> l-valine [cytosol] + l-leucine [extracellular space] + sodium [cytosol]. Y+LAT2 Utilized transport, encoded by Slc7a6 and Slc3a2.
- l-valine [cytosol] + l-leucine [extracellular space] + sodium [extracellular space] -> l-leucine [cytosol] + sodium [cytosol] + l-valine [extracellular space]. Y+LAT2 Utilized transport, encoded by Slc7a6 and Slc3a2.
- l-leucine [cytosol] + sodium [extracellular space] + l-threonine [extracellular space] -> l-threonine [cytosol] + l-leucine [extracellular space] + sodium [cytosol]. Y+LAT2 Utilized transport, encoded by Slc7a6 and Slc3a2.
- l-threonine [cytosol] + l-leucine [extracellular space] + sodium [extracellular space] -> l-leucine [cytosol] + sodium [cytosol] + l-threonine [extracellular space]. Y+LAT2 Utilized transport, encoded by Slc7a6 and Slc3a2.
- l-leucine [cytosol] + sodium [extracellular space] + l-isoleucine [extracellular space] -> l-isoleucine [cytosol] + l-leucine [extracellular space] + sodium [cytosol]. Y+LAT2 Utilized transport, encoded by Slc7a6 and Slc3a2.
- l-isoleucine [cytosol] + sodium [extracellular space] + l-serine [extracellular space] -> l-serine [cytosol] + sodium [cytosol] + l-isoleucine [extracellular space]. Y+LAT2 Utilized transport, encoded by Slc7a6 and Slc3a2.
- l-serine [cytosol] + sodium [extracellular space] + l-isoleucine [extracellular space] -> l-isoleucine [cytosol] + sodium [cytosol] + l-serine [extracellular space]. Y+LAT2 Utilized transport, encoded by Slc7a6 and Slc3a2.
- l-isoleucine [cytosol] + sodium [extracellular space] + l-methionine [extracellular space] -> l-methionine [cytosol] + sodium [cytosol] + l-isoleucine [extracellular space]. Y+LAT2 Utilized transport, encoded by Slc7a6 and Slc3a2.
- l-methionine [cytosol] + sodium [extracellular space] + l-isoleucine [extracellular space] -> l-isoleucine [cytosol] + sodium [cytosol] + l-methionine [extracellular space]. Y+LAT2 Utilized transport, encoded by Slc7a6 and Slc3a2.
- l-isoleucine [cytosol] + sodium [extracellular space] + l-tryptophan [extracellular space] -> l-tryptophan [cytosol] + sodium [cytosol] + l-isoleucine [extracellular space]. Y+LAT2 Utilized transport, encoded by Slc7a6 and Slc3a2.
- l-tryptophan [cytosol] + sodium [extracellular space] + l-isoleucine [extracellular space] -> l-isoleucine [cytosol] + sodium [cytosol] + l-tryptophan [extracellular space]. Y+LAT2 Utilized transport, encoded by Slc7a6 and Slc3a2.
- l-isoleucine [cytosol] + sodium [extracellular space] + l-phenylalanine [extracellular space] -> l-phenylalanine [cytosol] + sodium [cytosol] + l-isoleucine [extracellular space]. Y+LAT2 Utilized transport, encoded by Slc7a6 and Slc3a2.
- l-phenylalanine [cytosol] + sodium [extracellular space] + l-isoleucine [extracellular space] -> l-isoleucine [cytosol] + sodium [cytosol] + l-phenylalanine [extracellular space]. Y+LAT2 Utilized transport, encoded by Slc7a6 and Slc3a2.
- l-isoleucine [cytosol] + sodium [extracellular space] + l-tyrosine [extracellular space] -> l-tyrosine [cytosol] + sodium [cytosol] + l-isoleucine [extracellular space]. Y+LAT2 Utilized transport, encoded by Slc7a6 and Slc3a2.
- l-tyrosine [cytosol] + sodium [extracellular space] + l-isoleucine [extracellular space] -> l-isoleucine [cytosol] + sodium [cytosol] + l-tyrosine [extracellular space]. Y+LAT2 Utilized transport, encoded by Slc7a6 and Slc3a2.
- l-isoleucine [cytosol] + l-leucine [extracellular space] + sodium [extracellular space] -> l-leucine [cytosol] + sodium [cytosol] + l-isoleucine [extracellular space]. Y+LAT2 Utilized transport, encoded by Slc7a6 and Slc3a2.
- l-proline [cytosol] + sodium [extracellular space] + l-isoleucine [extracellular space] -> l-isoleucine [cytosol] + sodium [cytosol] + l-proline [extracellular space]. Y+LAT2 Utilized transport, encoded by Slc7a6 and Slc3a2.
- l-isoleucine [cytosol] + sodium [extracellular space] + l-proline [extracellular space] -> l-proline [cytosol] + sodium [cytosol] + l-isoleucine [extracellular space]. Y+LAT2 Utilized transport, encoded by Slc7a6 and Slc3a2.
- l-valine [cytosol] + sodium [extracellular space] + l-isoleucine [extracellular space] -> l-isoleucine [cytosol] + sodium [cytosol] + l-valine [extracellular space]. Y+LAT2 Utilized transport, encoded by Slc7a6 and Slc3a2.
- l-isoleucine [cytosol] + sodium [extracellular space] + l-valine [extracellular space] -> l-valine [cytosol] + sodium [cytosol] + l-isoleucine [extracellular space]. Y+LAT2 Utilized transport, encoded by Slc7a6 and Slc3a2.
- l-threonine [cytosol] + sodium [extracellular space] + l-isoleucine [extracellular space] -> l-isoleucine [cytosol] + sodium [cytosol] + l-threonine [extracellular space]. Y+LAT2 Utilized transport, encoded by Slc7a6 and Slc3a2.
- l-isoleucine [cytosol] + sodium [extracellular space] + l-threonine [extracellular space] -> l-threonine [cytosol] + sodium [cytosol] + l-isoleucine [extracellular space]. Y+LAT2 Utilized transport, encoded by Slc7a6 and Slc3a2.
- l-lysinium(1+) [cytosol] + sodium [extracellular space] + l-isoleucine [extracellular space] -> l-isoleucine [cytosol] + sodium [cytosol] + l-lysinium(1+) [extracellular space]. Y+LAT2 Utilized transport, encoded by Slc7a6 and Slc3a2.
- l-isoleucine [cytosol] + l-lysinium(1+) [extracellular space] -> l-lysinium(1+) [cytosol] + l-isoleucine [extracellular space]. Amino Acid-Polyamine-Organocation (APC) TCDB:2.A.3.8.15, encoded by (Slc7a6 or Slc7a9) and Slc3a2.
- ornithine [cytosol] + sodium [extracellular space] + l-isoleucine [extracellular space] -> ornithine [extracellular space] + l-isoleucine [cytosol] + sodium [cytosol]. Y+LAT2 Utilized transport, encoded by Slc7a6 and Slc3a2.
- l-isoleucine [cytosol] + l-argininium(1+) [extracellular space] -> l-argininium(1+) [cytosol] + l-isoleucine [extracellular space]. Amino Acid-Polyamine-Organocation (APC) TCDB:2.A.3.8.15, encoded by (Slc7a6 or Slc7a9) and Slc3a2.
- l-histidine [cytosol] + sodium [extracellular space] + l-isoleucine [extracellular space] -> l-isoleucine [cytosol] + sodium [cytosol] + l-histidine [extracellular space]. Y+LAT2 Utilized transport, encoded by Slc7a6 and Slc3a2.
- ornithine [extracellular space] + l-isoleucine [cytosol] -> ornithine [cytosol] + l-isoleucine [extracellular space]. Amino Acid-Polyamine-Organocation (APC) TCDB:2.A.3.8.15, encoded by (Slc7a6 or Slc7a9) and Slc3a2.
- l-citrulline [cytosol] + sodium [extracellular space] + l-isoleucine [extracellular space] -> l-isoleucine [cytosol] + sodium [cytosol] + l-citrulline [extracellular space]. Y+LAT2 Utilized transport, encoded by Slc7a6 and Slc3a2.
- l-valine [cytosol] + l-citrulline [extracellular space] -> l-citrulline [cytosol] + l-valine [extracellular space]. Amino Acid-Polyamine-Organocation (APC) TCDB:2.A.3.8.15, encoded by (Slc7a6 or Slc7a9) and Slc3a2.
- l-citrulline [cytosol] + sodium [extracellular space] + l-proline [extracellular space] -> l-proline [cytosol] + sodium [cytosol] + l-citrulline [extracellular space]. Y+LAT2 Utilized transport, encoded by Slc7a6 and Slc3a2.
- l-threonine [cytosol] + l-citrulline [extracellular space] -> l-citrulline [cytosol] + l-threonine [extracellular space]. Amino Acid-Polyamine-Organocation (APC) TCDB:2.A.3.8.15, encoded by (Slc7a6 or Slc7a9) and Slc3a2.
- l-citrulline [cytosol] + sodium [extracellular space] + l-asparagine [extracellular space] -> l-asparagine [cytosol] + sodium [cytosol] + l-citrulline [extracellular space]. Y+LAT2 Utilized transport, encoded by Slc7a6 and Slc3a2.
- l-homoserine [cytosol] + l-citrulline [extracellular space] -> l-citrulline [cytosol] + l-homoserine [extracellular space]. Amino Acid-Polyamine-Organocation (APC) TCDB:2.A.3.8.15, encoded by (Slc7a6 or Slc7a9) and Slc3a2.
- l-citrulline [cytosol] + sodium [extracellular space] + l-valine [extracellular space] -> l-valine [cytosol] + sodium [cytosol] + l-citrulline [extracellular space]. Y+LAT2 Utilized transport, encoded by Slc7a6 and Slc3a2.
- l-isoleucine [cytosol] + l-citrulline [extracellular space] -> l-citrulline [cytosol] + l-isoleucine [extracellular space]. Amino Acid-Polyamine-Organocation (APC) TCDB:2.A.3.8.15, encoded by (Slc7a6 or Slc7a9) and Slc3a2.
- l-citrulline [cytosol] + sodium [extracellular space] + l-threonine [extracellular space] -> l-threonine [cytosol] + sodium [cytosol] + l-citrulline [extracellular space]. Y+LAT2 Utilized transport, encoded by Slc7a6 and Slc3a2.
- sodium [extracellular space] + l-threonine [extracellular space] <-> l-threonine [cytosol] + sodium [cytosol]. L-threonine via sodium symport, reversible, encoded by Slc6a15.
- l-threonine [cytosol] + l-serine [extracellular space] <-> l-serine [cytosol] + l-threonine [extracellular space]. Amino Acid-Polyamine-Organocation (APC) TCDB:2.A.3.8.1, encoded by Slc7a5.
- l-tryptophan [cytosol] + l-serine [extracellular space] <-> l-serine [cytosol] + l-tryptophan [extracellular space]. Amino Acid-Polyamine-Organocation (APC) TCDB:2.A.3.8.1, encoded by Slc7a5.
- l-tyrosine [cytosol] + l-serine [extracellular space] <-> l-serine [cytosol] + l-tyrosine [extracellular space]. Amino Acid-Polyamine-Organocation (APC) TCDB:2.A.3.8.1, encoded by Slc7a5.
- l-proline [cytosol] + l-serine [extracellular space] <-> l-serine [cytosol] + l-proline [extracellular space]. Amino Acid-Polyamine-Organocation (APC) TCDB:2.A.3.8.1, encoded by Slc7a5.
- sodium [extracellular space] + l-proline [extracellular space] -> l-proline [cytosol] + sodium [cytosol]. Na+/Proline-L symporter, encoded by Slc38a1 or Slc38a2 or Slc38a4.
- l-proline [cytosol] + l-methionine [extracellular space] <-> l-methionine [cytosol] + l-proline [extracellular space]. Amino Acid-Polyamine-Organocation (APC) TCDB:2.A.3.8.1, encoded by Slc7a5.
- sodium [extracellular space] + l-methionine [extracellular space] <-> l-methionine [cytosol] + sodium [cytosol]. L-methionine transport in via sodium symport, reversible, encoded by Slc6a15 or (Slc6a19 and Cltrn) or (Slc6a19 and Ace2).
- l-methionine [extracellular space] <-> l-methionine [cytosol]. L-methionine transport via diffusion (extracellular to cytosol), encoded by Slc43a1 or Slc43a2.
- l-tryptophan [cytosol] + l-methionine [extracellular space] <-> l-methionine [cytosol] + l-tryptophan [extracellular space]. Amino Acid-Polyamine-Organocation (APC) TCDB:2.A.3.8.1, encoded by Slc7a5.
- l-tyrosine [cytosol] + l-methionine [extracellular space] <-> l-methionine [cytosol] + l-tyrosine [extracellular space]. Amino Acid-Polyamine-Organocation (APC) TCDB:2.A.3.8.1, encoded by Slc7a5.
- l-valine [cytosol] + l-methionine [extracellular space] <-> l-methionine [cytosol] + l-valine [extracellular space]. Amino Acid-Polyamine-Organocation (APC) TCDB:2.A.3.8.1, encoded by Slc7a5.
- l-threonine [cytosol] + l-methionine [extracellular space] <-> l-methionine [cytosol] + l-threonine [extracellular space]. Amino Acid-Polyamine-Organocation (APC) TCDB:2.A.3.8.1, encoded by Slc7a5.
- l-methionine [cytosol] + sodium [extracellular space] + l-serine [extracellular space] -> l-serine [cytosol] + sodium [cytosol] + l-methionine [extracellular space]. Y+LAT2 Utilized transport, encoded by Slc7a6 and Slc3a2.
- sodium [extracellular space] + l-methionine [extracellular space] -> l-methionine [cytosol] + sodium [cytosol]. L-methionine transport in via sodium symport, encoded by Slc38a1 or Slc38a2 or Slc38a4.
- l-methionine [cytosol] + sodium [extracellular space] + l-tryptophan [extracellular space] -> l-tryptophan [cytosol] + sodium [cytosol] + l-methionine [extracellular space]. Y+LAT2 Utilized transport, encoded by Slc7a6 and Slc3a2.
- l-serine [cytosol] + sodium [extracellular space] + l-methionine [extracellular space] -> l-methionine [cytosol] + sodium [cytosol] + l-serine [extracellular space]. Y+LAT2 Utilized transport, encoded by Slc7a6 and Slc3a2.
- l-methionine [cytosol] + sodium [extracellular space] + l-phenylalanine [extracellular space] -> l-phenylalanine [cytosol] + sodium [cytosol] + l-methionine [extracellular space]. Y+LAT2 Utilized transport, encoded by Slc7a6 and Slc3a2.
- l-tryptophan [cytosol] + sodium [extracellular space] + l-methionine [extracellular space] -> l-methionine [cytosol] + sodium [cytosol] + l-tryptophan [extracellular space]. Y+LAT2 Utilized transport, encoded by Slc7a6 and Slc3a2.
- l-methionine [cytosol] + sodium [extracellular space] + l-tyrosine [extracellular space] -> l-tyrosine [cytosol] + sodium [cytosol] + l-methionine [extracellular space]. Y+LAT2 Utilized transport, encoded by Slc7a6 and Slc3a2.
- l-phenylalanine [cytosol] + sodium [extracellular space] + l-methionine [extracellular space] -> l-methionine [cytosol] + sodium [cytosol] + l-phenylalanine [extracellular space]. Y+LAT2 Utilized transport, encoded by Slc7a6 and Slc3a2.
- l-methionine [cytosol] + sodium [extracellular space] + l-proline [extracellular space] -> l-proline [cytosol] + sodium [cytosol] + l-methionine [extracellular space]. Y+LAT2 Utilized transport, encoded by Slc7a6 and Slc3a2.
- l-tyrosine [cytosol] + sodium [extracellular space] + l-methionine [extracellular space] -> l-methionine [cytosol] + sodium [cytosol] + l-tyrosine [extracellular space]. Y+LAT2 Utilized transport, encoded by Slc7a6 and Slc3a2.
- l-methionine [cytosol] + sodium [extracellular space] + l-valine [extracellular space] -> l-valine [cytosol] + sodium [cytosol] + l-methionine [extracellular space]. Y+LAT2 Utilized transport, encoded by Slc7a6 and Slc3a2.
- l-proline [cytosol] + sodium [extracellular space] + l-methionine [extracellular space] -> l-methionine [cytosol] + sodium [cytosol] + l-proline [extracellular space]. Y+LAT2 Utilized transport, encoded by Slc7a6 and Slc3a2.
- l-methionine [cytosol] + sodium [extracellular space] + l-threonine [extracellular space] -> l-threonine [cytosol] + sodium [cytosol] + l-methionine [extracellular space]. Y+LAT2 Utilized transport, encoded by Slc7a6 and Slc3a2.
- l-valine [cytosol] + sodium [extracellular space] + l-methionine [extracellular space] -> l-methionine [cytosol] + sodium [cytosol] + l-valine [extracellular space]. Y+LAT2 Utilized transport, encoded by Slc7a6 and Slc3a2.
- l-methionine [cytosol] + l-lysinium(1+) [extracellular space] -> l-lysinium(1+) [cytosol] + l-methionine [extracellular space]. Amino Acid-Polyamine-Organocation (APC) TCDB:2.A.3.8.15, encoded by (Slc7a6 or Slc7a9) and Slc3a2.
- l-lysinium(1+) [cytosol] + sodium [extracellular space] + l-tryptophan [extracellular space] -> l-tryptophan [cytosol] + sodium [cytosol] + l-lysinium(1+) [extracellular space]. Y+LAT2 Utilized transport, encoded by Slc7a6 and Slc3a2.
- l-serine [cytosol] + l-lysinium(1+) [extracellular space] -> l-lysinium(1+) [cytosol] + l-serine [extracellular space]. Amino Acid-Polyamine-Organocation (APC) TCDB:2.A.3.8.15, encoded by (Slc7a6 or Slc7a9) and Slc3a2.
- l-lysinium(1+) [cytosol] + sodium [extracellular space] + l-phenylalanine [extracellular space] -> l-phenylalanine [cytosol] + sodium [cytosol] + l-lysinium(1+) [extracellular space]. Y+LAT2 Utilized transport, encoded by Slc7a6 and Slc3a2.
- l-tryptophan [cytosol] + l-lysinium(1+) [extracellular space] -> l-lysinium(1+) [cytosol] + l-tryptophan [extracellular space]. Amino Acid-Polyamine-Organocation (APC) TCDB:2.A.3.8.15, encoded by (Slc7a6 or Slc7a9) and Slc3a2.